One subsystem of KBase model GCF_000376545.2, a genome-scale metabolic model of Tritonibacter mobilis F1926: 9 reactions and 13 genes.
The model file names no subsystems; reactions are grouped by the subsystem or pathway that their identifiers have in BiGG, VMH, KEGG or MetaCyc, so a group may be only a fragment of its pathway.

- H2O + N-Acetyl-D-glucosamine 6-phosphate ⇌ Acetate + D-Glucosamine phosphate in the cytosol. N-Acetyl-D-glucosamine-6-phosphate amidohydrolase (EC 3.5.1.25), encoded by nagA [K529_RS19060]. KEGG R02059.
- H2O + D-Glucosamine phosphate → NH3 + D-fructose-6-phosphate in the cytosol. D-glucosamine-6-phosphate aminohydrolase (ketol isomerizing) (EC 3.5.99.6), encoded by K529_RS19055 and K529_RS21035. KEGG R00765.
- D-Glucosamine1-phosphate ⇌ D-Glucosamine phosphate in the cytosol. D-Glucosamine 1-phosphate 1,6-phosphomutase (EC 5.4.2.10), encoded by K529_RS10115 and glmM [K529_RS02350]. KEGG R02060.
- NADP + UDP-MurNAc ⇌ NADPH + H+ + UDP-N-acetylglucosamine enolpyruvate in the cytosol. UDP-N-acetylmuramate:NADP+ oxidoreductase (EC 1.1.1.158, 1.3.1.98), encoded by K529_RS09920 and murB [K529_RS09910]. KEGG R03192.
- UDP-N-acetylglucosamine + Phosphoenolpyruvate ⇌ Phosphate + UDP-N-acetylglucosamine enolpyruvate in the cytosol. Phosphoenolpyruvate:UDP-N-acetyl-D-glucosamine 1-carboxyvinyl-transferase (EC 2.5.1.7), encoded by murA [K529_RS17310]. KEGG R00660.
- H2O + Chitobiose → 2 N-Acetyl-D-glucosamine in the cytosol. chitobiose N-acetylglucosaminohydrolase (EC 3.2.1.52), encoded by K529_RS13415. KEGG R00022.
- Acetyl-CoA + D-Glucosamine1-phosphate → CoA + H+ + N-Acetyl-D-glucosamine1-phosphate in the cytosol. Acetyl-CoA:D-glucosamine-1-phosphate N-acetyltransferase (EC 2.3.1.157), encoded by glmU [K529_RS09700]. KEGG R05332.
- UTP + N-Acetyl-D-glucosamine1-phosphate ⇌ PPi + UDP-N-acetylglucosamine in the cytosol. UTP:N-acetyl-alpha-D-glucosamine-1-phosphate uridylyltransferase (EC 2.7.7.23), encoded by glmU [K529_RS09700]. KEGG R00416.
- UDP-N-acetylglucosamine ⇌ UDP-N-acetyl-D-galactosamine in the cytosol. UDP-N-acetyl-D-glucosamine 4-epimerase (EC 5.1.3.2, 5.1.3.7), encoded by galE [K529_RS09290] and K529_RS01145 and K529_RS22125 and galE [K529_RS00080]. KEGG R00418.

Subsystem: Amino sugar and nucleotide sugar metabolism